A KEGG organism pathway
Organism: Roseateles sp. MS654 (Prokaryotes > Bacteria > Betaproteobacteria > Roseateles)
Genes are placed on KEGG's reference pathway by orthology. The organism may not use every step.
Only part of this genome's gene assignments is listed here. (part 1 of 4)

Reaction sequence 1 (genes listed for only part of it)
1) Acetyl-[acyl-carrier protein] + Malonyl-[acyl-carrier protein] <=> Acetoacetyl-[acp]. Acetyl-[acyl-carrier protein] + Malonyl-[acyl-carrier protein] <=> Acetoacetyl-[acp] + CO2 + Acyl-carrier protein (R04355, EC 2.3.1.179, 2.3.1.41). Catalysed by 3-oxoacyl-[acyl-carrier-protein] synthase I: ACO228_06275, ACO228_09560; 3-oxoacyl-[acyl-carrier-protein] synthase II: fabF (ACO228_13945), ACO228_20125.
2) Acetoacetyl-[acp] <=> (3R)-3-Hydroxybutanoyl-[acyl-carrier protein]. Reaction R04533.
3) (3R)-3-Hydroxybutanoyl-[acyl-carrier protein] <=> But-2-enoyl-[acyl-carrier protein]. Reaction R04428.
4) But-2-enoyl-[acyl-carrier protein] <=> Butyryl-[acp]. Butyryl-[acp] + NAD+ <=> But-2-enoyl-[acyl-carrier protein] + NADH + H+ (R04429, EC 1.3.1.9). Catalysed by enoyl-[acyl-carrier protein] reductase I: fabI (ACO228_03070), fabI (ACO228_18705). Alternatively: Butyryl-[acp] + NADP+ <=> But-2-enoyl-[acyl-carrier protein] + NADPH + H+ (R04430, EC 1.3.1.10). Catalysed by enoyl-[acyl-carrier protein] reductase I: fabI.
5) Butyryl-[acp] + Malonyl-[acyl-carrier protein] <=> 3-Oxohexanoyl-[acp]. Butyryl-[acp] + Malonyl-[acyl-carrier protein] <=> 3-Oxohexanoyl-[acp] + CO2 + Acyl-carrier protein (R04952, EC 2.3.1.179, 2.3.1.41). Catalysed by 3-oxoacyl-[acyl-carrier-protein] synthase I: ACO228_06275, ACO228_09560; 3-oxoacyl-[acyl-carrier-protein] synthase II: fabF, ACO228_20125.
6) 3-Oxohexanoyl-[acp] <=> (3R)-3-Hydroxyhexanoyl-[acyl-carrier protein]. Reaction R04953.
7) (3R)-3-Hydroxyhexanoyl-[acyl-carrier protein] <=> trans-Hex-2-enoyl-[acp]. Reaction R04954.
8) trans-Hex-2-enoyl-[acp] <=> Hexanoyl-[acp]. Hexanoyl-[acp] + NAD+ <=> trans-Hex-2-enoyl-[acp] + NADH + H+ (R04955, EC 1.3.1.9). Catalysed by enoyl-[acyl-carrier protein] reductase I: fabI. Alternatively: Hexanoyl-[acp] + NADP+ <=> trans-Hex-2-enoyl-[acp] + NADPH + H+ (R04956, EC 1.3.1.10). Catalysed by enoyl-[acyl-carrier protein] reductase I: fabI.
9) Hexanoyl-[acp] + Malonyl-[acyl-carrier protein] <=> 3-Oxooctanoyl-[acp]. Hexanoyl-[acp] + Malonyl-[acyl-carrier protein] <=> 3-Oxooctanoyl-[acp] + CO2 + Acyl-carrier protein (R04957, EC 2.3.1.179, 2.3.1.41). Catalysed by 3-oxoacyl-[acyl-carrier-protein] synthase I: ACO228_06275, ACO228_09560; 3-oxoacyl-[acyl-carrier-protein] synthase II: fabF, ACO228_20125.
10) 3-Oxooctanoyl-[acp] <=> (3R)-3-Hydroxyoctanoyl-[acyl-carrier protein]. Reaction R04536.
11) (3R)-3-Hydroxyoctanoyl-[acyl-carrier protein] <=> trans-Oct-2-enoyl-[acp]. Reaction R04537.
12) trans-Oct-2-enoyl-[acp] <=> Octanoyl-[acp]. Octanoyl-[acp] + NAD+ <=> trans-Oct-2-enoyl-[acp] + NADH + H+ (R04958, EC 1.3.1.9). Catalysed by enoyl-[acyl-carrier protein] reductase I: fabI. Alternatively: Octanoyl-[acp] + NADP+ <=> trans-Oct-2-enoyl-[acp] + NADPH + H+ (R04959, EC 1.3.1.10). Catalysed by enoyl-[acyl-carrier protein] reductase I: fabI.
13) Octanoyl-[acp] + Malonyl-[acyl-carrier protein] <=> 3-Oxodecanoyl-[acp]. Octanoyl-[acp] + Malonyl-[acyl-carrier protein] <=> 3-Oxodecanoyl-[acp] + CO2 + Acyl-carrier protein (R04960, EC 2.3.1.179, 2.3.1.41). Catalysed by 3-oxoacyl-[acyl-carrier-protein] synthase I: ACO228_06275, ACO228_09560; 3-oxoacyl-[acyl-carrier-protein] synthase II: fabF, ACO228_20125.
14) 3-Oxodecanoyl-[acp] <=> (3R)-3-Hydroxydecanoyl-[acyl-carrier protein]. Reaction R04534.
15) (3R)-3-Hydroxydecanoyl-[acyl-carrier protein] <=> trans-Dec-2-enoyl-[acp]. Reaction R04535.
16) trans-Dec-2-enoyl-[acp] <=> Decanoyl-[acp]. Decanoyl-[acp] + NAD+ <=> trans-Dec-2-enoyl-[acp] + NADH + H+ (R04961, EC 1.3.1.9). Catalysed by enoyl-[acyl-carrier protein] reductase I: fabI. Alternatively: Decanoyl-[acp] + NADP+ <=> trans-Dec-2-enoyl-[acp] + NADPH + H+ (R04962, EC 1.3.1.10). Catalysed by enoyl-[acyl-carrier protein] reductase I: fabI.
17) Decanoyl-[acp] + Malonyl-[acyl-carrier protein] <=> 3-Oxododecanoyl-[acp]. Decanoyl-[acp] + Malonyl-[acyl-carrier protein] <=> 3-Oxododecanoyl-[acp] + CO2 + Acyl-carrier protein (R04963, EC 2.3.1.179, 2.3.1.41). Catalysed by 3-oxoacyl-[acyl-carrier-protein] synthase I: ACO228_06275, ACO228_09560; 3-oxoacyl-[acyl-carrier-protein] synthase II: fabF, ACO228_20125.
18) 3-Oxododecanoyl-[acp] <=> (3R)-3-Hydroxydodecanoyl-[acyl-carrier protein]. Reaction R04964.
19) (3R)-3-Hydroxydodecanoyl-[acyl-carrier protein] <=> trans-Dodec-2-enoyl-[acp]. Reaction R04965.
20) trans-Dodec-2-enoyl-[acp] <=> Dodecanoyl-[acyl-carrier protein]. Dodecanoyl-[acyl-carrier protein] + NAD+ <=> trans-Dodec-2-enoyl-[acp] + NADH + H+ (R04724, EC 1.3.1.9). Catalysed by enoyl-[acyl-carrier protein] reductase I: fabI. Alternatively: Dodecanoyl-[acyl-carrier protein] + NADP+ <=> trans-Dodec-2-enoyl-[acp] + NADPH + H+ (R04725, EC 1.3.1.10). Catalysed by enoyl-[acyl-carrier protein] reductase I: fabI.
21) Dodecanoyl-[acyl-carrier protein] + Malonyl-[acyl-carrier protein] <=> 3-Oxotetradecanoyl-[acp]. Dodecanoyl-[acyl-carrier protein] + Malonyl-[acyl-carrier protein] <=> 3-Oxotetradecanoyl-[acp] + CO2 + Acyl-carrier protein (R04726, EC 2.3.1.179, 2.3.1.41). Catalysed by 3-oxoacyl-[acyl-carrier-protein] synthase I: ACO228_06275, ACO228_09560; 3-oxoacyl-[acyl-carrier-protein] synthase II: fabF, ACO228_20125.
22) 3-Oxotetradecanoyl-[acp] <=> (3R)-3-Hydroxytetradecanoyl-[acyl-carrier protein]. Reaction R04566.
23) (3R)-3-Hydroxytetradecanoyl-[acyl-carrier protein] <=> trans-Tetradec-2-enoyl-[acp]. Reaction R04568.
24) trans-Tetradec-2-enoyl-[acp] <=> Tetradecanoyl-[acp]. Tetradecanoyl-[acp] + NAD+ <=> trans-Tetradec-2-enoyl-[acp] + NADH + H+ (R04966, EC 1.3.1.9). Catalysed by enoyl-[acyl-carrier protein] reductase I: fabI. Alternatively: Tetradecanoyl-[acp] + NADP+ <=> trans-Tetradec-2-enoyl-[acp] + NADPH + H+ (R04967, EC 1.3.1.10). Catalysed by enoyl-[acyl-carrier protein] reductase I: fabI.
25) Tetradecanoyl-[acp] + Malonyl-[acyl-carrier protein] <=> 3-Oxohexadecanoyl-[acp]. Tetradecanoyl-[acp] + Malonyl-[acyl-carrier protein] <=> 3-Oxohexadecanoyl-[acp] + CO2 + Acyl-carrier protein (R04968, EC 2.3.1.179, 2.3.1.41). Catalysed by 3-oxoacyl-[acyl-carrier-protein] synthase I: ACO228_06275, ACO228_09560; 3-oxoacyl-[acyl-carrier-protein] synthase II: fabF, ACO228_20125.
26) 3-Oxohexadecanoyl-[acp] <=> (3R)-3-Hydroxypalmitoyl-[acyl-carrier protein]. Reaction R04543.
27) (3R)-3-Hydroxypalmitoyl-[acyl-carrier protein] <=> trans-Hexadec-2-enoyl-[acp]. Reaction R04544.
28) trans-Hexadec-2-enoyl-[acp] <=> Hexadecanoyl-[acp]. Hexadecanoyl-[acp] + NAD+ <=> trans-Hexadec-2-enoyl-[acp] + NADH + H+ (R04969, EC 1.3.1.9). Catalysed by enoyl-[acyl-carrier protein] reductase I: fabI. Alternatively: Hexadecanoyl-[acp] + NADP+ <=> trans-Hexadec-2-enoyl-[acp] + NADPH + H+ (R04970, EC 1.3.1.10). Catalysed by enoyl-[acyl-carrier protein] reductase I: fabI.

Reaction sequence 2 (genes listed for only part of it)
1) L-Glutamate <=> L-Glutamyl-tRNA(Glu). tRNA(Glu) + L-Glutamate + ATP <=> L-Glutamyl-tRNA(Glu) + Diphosphate + AMP (R05578, EC 6.1.1.17). Catalysed by glutamyl-tRNA synthetase: gltX (ACO228_04135).
2) L-Glutamyl-tRNA(Glu) <=> (S)-4-Amino-5-oxopentanoate. L-Glutamyl-tRNA(Glu) + NADPH + H+ <=> (S)-4-Amino-5-oxopentanoate + tRNA(Glu) + NADP+ (R04109, EC 1.2.1.70). Catalysed by glutamyl-tRNA reductase: hemA (ACO228_22595).
3) (S)-4-Amino-5-oxopentanoate <=> 5-Aminolevulinate. Reaction R02272.
4) 5-Aminolevulinate <=> Porphobilinogen. 2 5-Aminolevulinate <=> Porphobilinogen + 2 H2O (R00036, EC 4.2.1.24). Catalysed by porphobilinogen synthase: hemB (ACO228_15795).
5) Porphobilinogen <=> Hydroxymethylbilane. 4 Porphobilinogen + H2O <=> Hydroxymethylbilane + 4 Ammonia (R00084, EC 2.5.1.61). Catalysed by hydroxymethylbilane synthase: hemC (ACO228_01515).
6) Hydroxymethylbilane <=> Uroporphyrinogen III. Reaction R03165.
7) Uroporphyrinogen III <=> Coproporphyrinogen III. Uroporphyrinogen III <=> Coproporphyrinogen III + 4 CO2 (R03197, EC 4.1.1.37). Catalysed by uroporphyrinogen decarboxylase: hemE (ACO228_20175).
8) Coproporphyrinogen III <=> Protoporphyrinogen IX. Coproporphyrinogen III + Oxygen <=> Protoporphyrinogen IX + 2 CO2 + 2 H2O (R03220, EC 1.3.3.3). Catalysed by coproporphyrinogen III oxidase: hemF (ACO228_12085). Alternatively: Coproporphyrinogen III + 2 S-Adenosyl-L-methionine <=> Protoporphyrinogen IX + 2 CO2 + 2 L-Methionine + 2 5'-Deoxyadenosine (R06895, EC 1.3.98.3). Catalysed by oxygen-independent coproporphyrinogen III oxidase: hemN (ACO228_02970).
9) Protoporphyrinogen IX <=> Protoporphyrin. Reaction R03222 or R09489 or R12605.
10) Protoporphyrin <=> Heme. Protoporphyrin + Fe2+ <=> Heme + 2 H+ (R00310, EC 4.98.1.1). Catalysed by protoporphyrin/coproporphyrin ferrochelatase: hemH (ACO228_10140).

Reaction sequence 3
1) Oxaloacetate + Acetyl-CoA <=> Citrate. Citrate + CoA <=> Acetyl-CoA + H2O + Oxaloacetate (R00351, EC 2.3.3.1). Catalysed by citrate synthase: gltA (ACO228_08050).
2) Citrate <=> Isocitrate. Citrate <=> cis-Aconitate + H2O (R01325, EC 4.2.1.3). Catalysed by aconitate hydratase 2 / 2-methylisocitrate dehydratase: acnB (ACO228_08110). Then: Isocitrate <=> cis-Aconitate + H2O (R01900, EC 4.2.1.3). Catalysed by aconitate hydratase 2 / 2-methylisocitrate dehydratase: acnB. Alternatively: Citrate <=> Isocitrate (R01324, EC 4.2.1.3). Catalysed by aconitate hydratase 2 / 2-methylisocitrate dehydratase: acnB.
3) Isocitrate <=> 2-Oxoglutarate. Isocitrate + NADP+ <=> Oxalosuccinate + NADPH + H+ (R01899, EC 1.1.1.42). Catalysed by isocitrate dehydrogenase: icd (ACO228_02980). Then: Oxalosuccinate <=> 2-Oxoglutarate + CO2 (R00268, EC 1.1.1.42). Catalysed by isocitrate dehydrogenase: icd. Alternatively: Isocitrate + NADP+ <=> 2-Oxoglutarate + CO2 + NADPH + H+ (R00267, EC 1.1.1.42). Catalysed by isocitrate dehydrogenase: icd.

Reaction sequence 4 (genes listed for only part of it)
1) GTP <=> Formamidopyrimidine nucleoside triphosphate. GTP + H2O <=> Formamidopyrimidine nucleoside triphosphate (R00428, EC 3.5.4.16). Catalysed by GTP cyclohydrolase IA: folE (ACO228_21175).
2) Formamidopyrimidine nucleoside triphosphate <=> 2,5-Diaminopyrimidine nucleoside triphosphate. Formamidopyrimidine nucleoside triphosphate + H2O <=> 2,5-Diaminopyrimidine nucleoside triphosphate + Formate (R05046, EC 3.5.4.16). Catalysed by GTP cyclohydrolase IA: folE.
3) 2,5-Diaminopyrimidine nucleoside triphosphate <=> 2,5-Diamino-6-(5'-triphosphoryl-3',4'-trihydroxy-2'-oxopentyl)-amino-4-oxopyrimidine (R05048, EC 3.5.4.16). Catalysed by GTP cyclohydrolase IA: folE.
4) 2,5-Diamino-6-(5'-triphosphoryl-3',4'-trihydroxy-2'-oxopentyl)-amino-4-oxopyrimidine <=> 7,8-Dihydroneopterin 3'-triphosphate. 7,8-Dihydroneopterin 3'-triphosphate + H2O <=> 2,5-Diamino-6-(5'-triphosphoryl-3',4'-trihydroxy-2'-oxopentyl)-amino-4-oxopyrimidine (R04639, EC 3.5.4.16). Catalysed by GTP cyclohydrolase IA: folE.
5) 7,8-Dihydroneopterin 3'-triphosphate <=> 6-Carboxy-5,6,7,8-tetrahydropterin. Reaction R09959.
6) 6-Carboxy-5,6,7,8-tetrahydropterin <=> 7-Carboxy-7-carbaguanine. 6-Carboxy-5,6,7,8-tetrahydropterin <=> 7-Carboxy-7-carbaguanine + Ammonia (R10002, EC 4.3.99.3). Catalysed by 7-carboxy-7-deazaguanine synthase: queE (ACO228_18365).
7) 7-Carboxy-7-carbaguanine <=> 7-Cyano-7-carbaguanine. 2 ATP + Ammonia + 7-Carboxy-7-carbaguanine <=> 2 AMP + 2 Diphosphate + 7-Cyano-7-carbaguanine (R09978, EC 6.3.4.20). Catalysed by 7-cyano-7-deazaguanine synthase: queC (ACO228_21185).
8) 7-Cyano-7-carbaguanine <=> 7-Aminomethyl-7-carbaguanine. 7-Aminomethyl-7-carbaguanine + 2 NADP+ <=> 7-Cyano-7-carbaguanine + 2 NADPH + 2 H+ (R07605, EC 1.7.1.13). Catalysed by 7-cyano-7-deazaguanine reductase: queF (ACO228_04365).

Reaction sequence 5 (genes listed for only part of it)
1) 5-Phospho-alpha-D-ribose 1-diphosphate + L-Glutamine <=> 5-Phosphoribosylamine. 5-Phosphoribosylamine + Diphosphate + L-Glutamate <=> L-Glutamine + 5-Phospho-alpha-D-ribose 1-diphosphate + H2O (R01072, EC 2.4.2.14). Catalysed by amidophosphoribosyltransferase: purF (ACO228_04125).
2) 5-Phosphoribosylamine <=> 5'-Phosphoribosylglycinamide. Reaction R04144.
3) 5'-Phosphoribosylglycinamide <=> 5'-Phosphoribosyl-N-formylglycinamide. 10-Formyltetrahydrofolate + 5'-Phosphoribosylglycinamide <=> Tetrahydrofolate + 5'-Phosphoribosyl-N-formylglycinamide (R04325, EC 2.1.2.2). Catalysed by phosphoribosylglycinamide formyltransferase 1: purN (ACO228_07700).
4) 5'-Phosphoribosyl-N-formylglycinamide <=> 2-(Formamido)-N1-(5'-phosphoribosyl)acetamidine. ATP + 5'-Phosphoribosyl-N-formylglycinamide + L-Glutamine + H2O <=> ADP + Orthophosphate + 2-(Formamido)-N1-(5'-phosphoribosyl)acetamidine + L-Glutamate (R04463, EC 6.3.5.3). Catalysed by phosphoribosylformylglycinamidine synthase: purL (ACO228_02130).
5) 2-(Formamido)-N1-(5'-phosphoribosyl)acetamidine <=> Aminoimidazole ribotide. Reaction R04208.
6) Aminoimidazole ribotide <=> 5-Carboxyamino-1-(5-phospho-D-ribosyl)imidazole. Reaction R07404.
7) 5-Carboxyamino-1-(5-phospho-D-ribosyl)imidazole <=> 1-(5-Phospho-D-ribosyl)-5-amino-4-imidazolecarboxylate. Reaction R07405.
8) 1-(5-Phospho-D-ribosyl)-5-amino-4-imidazolecarboxylate <=> 1-(5'-Phosphoribosyl)-5-amino-4-(N-succinocarboxamide)-imidazole. Reaction R04591.
9) 1-(5'-Phosphoribosyl)-5-amino-4-(N-succinocarboxamide)-imidazole <=> 1-(5'-Phosphoribosyl)-5-amino-4-imidazolecarboxamide. 1-(5'-Phosphoribosyl)-5-amino-4-(N-succinocarboxamide)-imidazole <=> Fumarate + 1-(5'-Phosphoribosyl)-5-amino-4-imidazolecarboxamide (R04559, EC 4.3.2.2). Catalysed by adenylosuccinate lyase: purB (ACO228_16405).
10) 1-(5'-Phosphoribosyl)-5-amino-4-imidazolecarboxamide <=> 1-(5'-Phosphoribosyl)-5-formamido-4-imidazolecarboxamide. 10-Formyltetrahydrofolate + 1-(5'-Phosphoribosyl)-5-amino-4-imidazolecarboxamide <=> Tetrahydrofolate + 1-(5'-Phosphoribosyl)-5-formamido-4-imidazolecarboxamide (R04560, EC 2.1.2.3). Catalysed by phosphoribosylaminoimidazolecarboxamide formyltransferase / IMP cyclohydrolase: purH (ACO228_12225).
11) 1-(5'-Phosphoribosyl)-5-formamido-4-imidazolecarboxamide <=> IMP. IMP + H2O <=> 1-(5'-Phosphoribosyl)-5-formamido-4-imidazolecarboxamide (R01127, EC 3.5.4.10). Catalysed by phosphoribosylaminoimidazolecarboxamide formyltransferase / IMP cyclohydrolase: purH.

Reaction sequence 6
1) Glycerone phosphate <=> D-Glyceraldehyde 3-phosphate. D-Glyceraldehyde 3-phosphate <=> Glycerone phosphate (R01015, EC 5.3.1.1). Catalysed by triosephosphate isomerase (TIM): tpiA (ACO228_07480).
2) D-Glyceraldehyde 3-phosphate <=> 3-Phospho-D-glyceroyl phosphate. D-Glyceraldehyde 3-phosphate + Orthophosphate + NAD+ <=> 3-Phospho-D-glyceroyl phosphate + NADH + H+ (R01061, EC 1.2.1.12). Catalysed by glyceraldehyde 3-phosphate dehydrogenase (phosphorylating): gap (ACO228_15470).
3) 3-Phospho-D-glyceroyl phosphate <=> 3-Phospho-D-glycerate. ATP + 3-Phospho-D-glycerate <=> ADP + 3-Phospho-D-glyceroyl phosphate (R01512, EC 2.7.2.3). Catalysed by phosphoglycerate kinase: ACO228_21015.
4) 3-Phospho-D-glycerate <=> 2-Phospho-D-glycerate. 2-Phospho-D-glycerate <=> 3-Phospho-D-glycerate (R01518, EC 5.4.2.11). Catalysed by 2,3-bisphosphoglycerate-dependent phosphoglycerate mutase: gpmA (ACO228_22940).
5) 2-Phospho-D-glycerate <=> Phosphoenolpyruvate. 2-Phospho-D-glycerate <=> Phosphoenolpyruvate + H2O (R00658, EC 4.2.1.11). Catalysed by enolase 1/2/3: eno (ACO228_04460).
6) Phosphoenolpyruvate <=> Pyruvate. ATP + Pyruvate <=> ADP + Phosphoenolpyruvate (R00200, EC 2.7.1.40). Catalysed by pyruvate kinase: pyk (ACO228_17840).

Reaction sequence 7 (genes listed for only part of it)
1) L-Aspartate <=> 4-Phospho-L-aspartate. Reaction R00480.
2) 4-Phospho-L-aspartate <=> L-Aspartate 4-semialdehyde. L-Aspartate 4-semialdehyde + Orthophosphate + NADP+ <=> 4-Phospho-L-aspartate + NADPH + H+ (R02291, EC 1.2.1.11). Catalysed by aspartate-semialdehyde dehydrogenase: asd (ACO228_04075).
3) L-Aspartate 4-semialdehyde <=> (2S,4S)-4-Hydroxy-2,3,4,5-tetrahydrodipicolinate. Reaction R10147.
4) (2S,4S)-4-Hydroxy-2,3,4,5-tetrahydrodipicolinate <=> 2,3,4,5-Tetrahydrodipicolinate. 2,3,4,5-Tetrahydrodipicolinate + NAD+ + H2O <=> (2S,4S)-4-Hydroxy-2,3,4,5-tetrahydrodipicolinate + NADH + H+ (R04198, EC 1.17.1.8). Catalysed by 4-hydroxy-tetrahydrodipicolinate reductase: dapB (ACO228_21095). Alternatively: 2,3,4,5-Tetrahydrodipicolinate + NADP+ + H2O <=> (2S,4S)-4-Hydroxy-2,3,4,5-tetrahydrodipicolinate + NADPH + H+ (R04199, EC 1.17.1.8). Catalysed by 4-hydroxy-tetrahydrodipicolinate reductase: dapB.
5) 2,3,4,5-Tetrahydrodipicolinate <=> N-Succinyl-2-L-amino-6-oxoheptanedioate. Succinyl-CoA + 2,3,4,5-Tetrahydrodipicolinate + H2O <=> CoA + N-Succinyl-2-L-amino-6-oxoheptanedioate (R04365, EC 2.3.1.117). Catalysed by 2,3,4,5-tetrahydropyridine-2,6-dicarboxylate N-succinyltransferase: dapD (ACO228_04215).
6) N-Succinyl-2-L-amino-6-oxoheptanedioate <=> N-Succinyl-LL-2,6-diaminoheptanedioate. Reaction R04475.
7) N-Succinyl-LL-2,6-diaminoheptanedioate <=> LL-2,6-Diaminoheptanedioate. N-Succinyl-LL-2,6-diaminoheptanedioate + H2O <=> Succinate + LL-2,6-Diaminoheptanedioate (R02734, EC 3.5.1.18). Catalysed by succinyl-diaminopimelate desuccinylase: dapE (ACO228_04205).
8) LL-2,6-Diaminoheptanedioate <=> meso-2,6-Diaminoheptanedioate (R02735, EC 5.1.1.7). Catalysed by diaminopimelate epimerase: dapF (ACO228_16755).
9) meso-2,6-Diaminoheptanedioate <=> L-Lysine. Reaction R00451.

Reaction sequence 8 (genes listed for only part of it)
1) 5-Phospho-alpha-D-ribose 1-diphosphate <=> 1-(5-Phospho-D-ribosyl)-ATP. 1-(5-Phospho-D-ribosyl)-ATP + Diphosphate <=> ATP + 5-Phospho-alpha-D-ribose 1-diphosphate (R01071, EC 2.4.2.17). Catalysed by ATP phosphoribosyltransferase: hisG (ACO228_23780).
2) 1-(5-Phospho-D-ribosyl)-ATP <=> Phosphoribosyl-AMP. Reaction R04035.
3) Phosphoribosyl-AMP <=> 5-(5-Phospho-D-ribosylaminoformimino)-1-(5-phosphoribosyl)-imidazole-4-carboxamide. Phosphoribosyl-AMP + H2O <=> 5-(5-Phospho-D-ribosylaminoformimino)-1-(5-phosphoribosyl)-imidazole-4-carboxamide (R04037, EC 3.5.4.19). Catalysed by phosphoribosyl-AMP cyclohydrolase: hisI (ACO228_12680).
4) 5-(5-Phospho-D-ribosylaminoformimino)-1-(5-phosphoribosyl)-imidazole-4-carboxamide <=> N-(5'-Phospho-D-1'-ribulosylformimino)-5-amino-1-(5''-phospho-D-ribosyl)-4-imidazolecarboxamide. Reaction R04640.
5) N-(5'-Phospho-D-1'-ribulosylformimino)-5-amino-1-(5''-phospho-D-ribosyl)-4-imidazolecarboxamide <=> D-erythro-1-(Imidazol-4-yl)glycerol 3-phosphate. N-(5'-Phospho-D-1'-ribulosylformimino)-5-amino-1-(5''-phospho-D-ribosyl)-4-imidazolecarboxamide + L-Glutamine <=> D-erythro-1-(Imidazol-4-yl)glycerol 3-phosphate + 1-(5'-Phosphoribosyl)-5-amino-4-imidazolecarboxamide + L-Glutamate (R04558, EC 4.3.2.10). Catalysed by imidazole glycerol-phosphate synthase subunit HisF: hisF (ACO228_23825); imidazole glycerol-phosphate synthase subunit HisH: hisH (ACO228_23815).
6) D-erythro-1-(Imidazol-4-yl)glycerol 3-phosphate <=> 3-(Imidazol-4-yl)-2-oxopropyl phosphate. Reaction R03457.
7) 3-(Imidazol-4-yl)-2-oxopropyl phosphate <=> L-Histidinol phosphate. Reaction R03243.
8) L-Histidinol phosphate <=> L-Histidinol. Reaction R03013.
9) L-Histidinol <=> L-Histidinal. L-Histidinol + NAD+ <=> L-Histidinal + NADH + H+ (R03012, EC 1.1.1.23). Catalysed by histidinol dehydrogenase: hisD (ACO228_23785).
10) L-Histidinal <=> L-Histidine. L-Histidinal + H2O + NAD+ <=> L-Histidine + NADH + H+ (R01163, EC 1.1.1.23). Catalysed by histidinol dehydrogenase: hisD.

Reaction sequence 9 (genes listed for only part of it)
1) Acetyl-CoA + Oxaloacetate <=> Citrate. Reaction R00351 (gltA), as in step 1 of reaction sequence 3.
2) Citrate <=> cis-Aconitate. Reaction R01325 (acnB), as in step 2 of reaction sequence 3.
3) cis-Aconitate <=> Isocitrate. Reaction R01900 (acnB), as in step 2 of reaction sequence 3.
4) Isocitrate <=> Glyoxylate. Isocitrate <=> Succinate + Glyoxylate (R00479, EC 4.1.3.1). Catalysed by isocitrate/methylisocitrate lyase: aceA (ACO228_02855).
5) Acetyl-CoA + Glyoxylate <=> (S)-Malate. Reaction R00472 or R00473 then R10612.
6) (S)-Malate <=> Oxaloacetate. (S)-Malate + NAD+ <=> Oxaloacetate + NADH + H+ (R00342, EC 1.1.1.37). Catalysed by malate dehydrogenase: ACO228_08085.

Reaction sequence 10
1) Pimeloyl-[acyl-carrier protein] <=> 8-Amino-7-oxononanoate. Pimeloyl-[acyl-carrier protein] + L-Alanine <=> 8-Amino-7-oxononanoate + Acyl-carrier protein + CO2 (R10124, EC 2.3.1.47). Catalysed by 8-amino-7-oxononanoate synthase: bioF (ACO228_22060).
2) New starting compound: Pimeloyl-CoA <=> 8-Amino-7-oxononanoate. Pimeloyl-CoA + L-Alanine <=> 8-Amino-7-oxononanoate + CoA + CO2 (R03210, EC 2.3.1.47). Catalysed by 8-amino-7-oxononanoate synthase: bioF.
3) 8-Amino-7-oxononanoate <=> 7,8-Diaminononanoate. S-Adenosyl-L-methionine + 8-Amino-7-oxononanoate <=> S-Adenosyl-4-methylthio-2-oxobutanoate + 7,8-Diaminononanoate (R03231, EC 2.6.1.62). Catalysed by adenosylmethionine---8-amino-7-oxononanoate aminotransferase: bioA (ACO228_22055).
4) 7,8-Diaminononanoate <=> Dethiobiotin. ATP + 7,8-Diaminononanoate + CO2 <=> ADP + Orthophosphate + Dethiobiotin (R03182, EC 6.3.3.3). Catalysed by dethiobiotin synthetase: bioD (ACO228_22065).
5) Dethiobiotin <=> Biotin. Dethiobiotin + Sulfur donor + 2 S-Adenosyl-L-methionine + 2 e- + 2 H+ <=> Biotin + 2 L-Methionine + 2 5'-Deoxyadenosine (R01078, EC 2.8.1.6). Catalysed by biotin synthase: bioB (ACO228_22070).

Reaction sequence 11 (genes listed for only part of it)
1) L-Threonine <=> 2-Oxobutanoate. L-Threonine <=> 2-Oxobutanoate + Ammonia (R00996, EC 4.3.1.19). Catalysed by threonine dehydratase: ilvA (ACO228_22280); L-serine/L-threonine ammonia-lyase: ACO228_06765.
2) 2-Oxobutanoate <=> (S)-2-Aceto-2-hydroxybutanoate. Pyruvate + 2-Oxobutanoate <=> (S)-2-Aceto-2-hydroxybutanoate + CO2 (R08648, EC 2.2.1.6). Catalysed by acetolactate synthase I/III small subunit: ilvN (ACO228_10565).
3) (S)-2-Aceto-2-hydroxybutanoate <=> (R)-3-Hydroxy-3-methyl-2-oxopentanoate (R05069, EC 1.1.1.86). Catalysed by ketol-acid reductoisomerase: ilvC (ACO228_10560).
4) (R)-3-Hydroxy-3-methyl-2-oxopentanoate => (R)-2,3-Dihydroxy-3-methylpentanoate. (R)-2,3-Dihydroxy-3-methylpentanoate + NADP+ <=> (R)-3-Hydroxy-3-methyl-2-oxopentanoate + NADPH + H+ (R05068, EC 1.1.1.86). Catalysed by ketol-acid reductoisomerase: ilvC.
5) (R)-2,3-Dihydroxy-3-methylpentanoate <=> (S)-3-Methyl-2-oxopentanoic acid. (R)-2,3-Dihydroxy-3-methylpentanoate <=> (S)-3-Methyl-2-oxopentanoic acid + H2O (R05070, EC 4.2.1.9). Catalysed by dihydroxy-acid dehydratase: ilvD (ACO228_01020).
6) (S)-3-Methyl-2-oxopentanoic acid <=> L-Isoleucine. Reaction R02199.

Reaction sequence 12 (genes listed for only part of it)
1) 2-Oxoglutarate + Enzyme N6-(lipoyl)lysine => [Dihydrolipoyllysine-residue succinyltransferase] S-succinyldihydrolipoyllysine. Reaction R00621 then R03316 or R01700.
2) [Dihydrolipoyllysine-residue succinyltransferase] S-succinyldihydrolipoyllysine => Succinyl-CoA + Enzyme N6-(dihydrolipoyl)lysine. Succinyl-CoA + Enzyme N6-(dihydrolipoyl)lysine <=> CoA + [Dihydrolipoyllysine-residue succinyltransferase] S-succinyldihydrolipoyllysine (R02570, EC 2.3.1.61). Catalysed by 2-oxoglutarate dehydrogenase E2 component (dihydrolipoamide succinyltransferase): odhB (ACO228_09355).
3) Enzyme N6-(dihydrolipoyl)lysine <=> Enzyme N6-(lipoyl)lysine. Enzyme N6-(dihydrolipoyl)lysine + NAD+ <=> Enzyme N6-(lipoyl)lysine + NADH + H+ (R07618, EC 1.8.1.4). Catalysed by dihydrolipoyl dehydrogenase: lpdA (ACO228_00155), lpdA (ACO228_09350).
4) Succinyl-CoA <=> Succinate. ATP + Succinate + CoA <=> ADP + Orthophosphate + Succinyl-CoA (R00405, EC 6.2.1.5). Catalysed by succinyl-CoA synthetase alpha subunit: sucD (ACO228_17960); succinyl-CoA synthetase beta subunit: sucC (ACO228_17965).
5) Succinate <=> Fumarate. Quinone + Succinate <=> Hydroquinone + Fumarate (R02164, EC 1.3.5.1). Catalysed by succinate dehydrogenase flavoprotein subunit: sdhA (ACO228_08065); succinate dehydrogenase membrane anchor subunit: sdhD (ACO228_08070).
6) Fumarate <=> (S)-Malate. Reaction R01082.
7) (S)-Malate <=> Oxaloacetate. Reaction R00342 (ACO228_08085), as in step 6 of reaction sequence 9.

Reaction sequence 13
1) Octanoyl-[acp] <=> [Lipoyl-carrier protein E2]-N6-octanoyl-L-lysine. Octanoyl-[acp] + Lipoyl-carrier protein E2 <=> [Lipoyl-carrier protein E2]-N6-octanoyl-L-lysine + Acyl-carrier protein (R12427, EC 2.3.1.181). Catalysed by lipoyl(octanoyl) transferase: lipB (ACO228_15750).
2) [Lipoyl-carrier protein E2]-N6-octanoyl-L-lysine <=> Enzyme N6-(dihydrolipoyl)lysine. [Lipoyl-carrier protein E2]-N6-octanoyl-L-lysine + [Fe-S] cluster scaffold protein carrying a [4Fe-4S]2+ cluster + 2 S-Adenosyl-L-methionine + 2 Reduced [2Fe-2S] ferredoxin + 8 H+ <=> Enzyme N6-(dihydrolipoyl)lysine + [Fe-S] cluster scaffold protein + 2 Hydrogen sulfide + 4 Fe2+ + 2 L-Methionine + 2 5'-Deoxyadenosine + 2 Oxidized [2Fe-2S] ferredoxin (R12423, EC 2.8.1.8). Catalysed by lipoyl synthase: lipA (ACO228_15745).
3) From the substrate of step 1: Octanoyl-[acp] <=> [Glycine cleavage system H]-N6-octanoyl-L-lysine. Octanoyl-[acp] + Glycine cleavage system H <=> [Glycine cleavage system H]-N6-octanoyl-L-lysine + Acyl-carrier protein (R12428, EC 2.3.1.181). Catalysed by lipoyl(octanoyl) transferase: lipB.
4) [Glycine cleavage system H]-N6-octanoyl-L-lysine <=> Dihydrolipoylprotein. [Glycine cleavage system H]-N6-octanoyl-L-lysine + [Fe-S] cluster scaffold protein carrying a [4Fe-4S]2+ cluster + 2 S-Adenosyl-L-methionine + 2 Reduced [2Fe-2S] ferredoxin + 8 H+ <=> Dihydrolipoylprotein + [Fe-S] cluster scaffold protein + 2 Hydrogen sulfide + 4 Fe2+ + 2 L-Methionine + 2 5'-Deoxyadenosine + 2 Oxidized [2Fe-2S] ferredoxin (R12424, EC 2.8.1.8). Catalysed by lipoyl synthase: lipA.

Reaction sequence 14 (genes listed for only part of it)
1) UDP <=> dUDP. Reaction R02018.
2) dUDP <=> dUTP. ATP + dUDP <=> ADP + dUTP (R02331, EC 2.7.4.6). Catalysed by nucleoside-diphosphate kinase: ndk (ACO228_09300).
3) dUTP <=> dUMP. dUTP + H2O <=> dUMP + Diphosphate (R02100, EC 3.6.1.23). Catalysed by dUTP diphosphatase: dut (ACO228_02110).
4) dUMP <=> dTMP. Reaction R02101 or R06613.
5) dTMP <=> dTDP. ATP + dTMP <=> ADP + dTDP (R02094, EC 2.7.4.9). Catalysed by dTMP kinase: tmk (ACO228_08555).
6) dTDP <=> dTTP. ATP + dTDP <=> ADP + dTTP (R02093, EC 2.7.4.6). Catalysed by nucleoside-diphosphate kinase: ndk.

Reaction sequence 15 (genes listed for only part of it)
1) Chorismate <=> Anthranilate. Chorismate + Ammonia <=> Anthranilate + Pyruvate + H2O (R00985, EC 4.1.3.27). Catalysed by anthranilate synthase component I: trpE (ACO228_20530). Alternatively: Chorismate + L-Glutamine <=> Anthranilate + Pyruvate + L-Glutamate (R00986, EC 4.1.3.27). Catalysed by anthranilate synthase component I: trpE.
2) Anthranilate <=> N-(5-Phospho-D-ribosyl)anthranilate. Reaction R01073.

This pathway is Metabolic pathways - Roseateles sp. MS654.
KEGG pathway roj01100
Class: Pathway map
